m9-EX_fru_e:10.0-deletion_CraContext_Model (extrevaro/e-merlin): Glycerophospholipid metabolism
Organism: Escherichia coli str. K-12 substr. MG1655
90 reactions and 17 genes.
The model file names no subsystems; reactions are grouped by the subsystem or pathway that their identifiers have in BiGG, VMH, KEGG or MetaCyc, so a group may be only a fragment of its pathway.

reaction | equation | compartment | EC | gene rule | PMID
Aldose reductase (acetol) | Acetol cytosol + H+ + NADH → (R)-Propane-1,2-diol + NAD+ | cytosol | - | gldA [b3945] | -
Acylphosphatase (C12:0) | Dodecanoly-phosphate (n-C12:0) + H2O → Dodecanoate (n-C12:0) + 2 H+ + Phosphate | cytosol | - | yccX [b0968] | -
Acylphosphatase (C14:0) | H2O + Tetradecanoyl-phosphate (n-C14:0) → 2 H+ + Phosphate + Tetradecanoate (n-C14:0) | cytosol | - | yccX [b0968] | -
Acylphosphatase (C14:1) | H2O + Tetradecanoyl-phosphate (n-C14:1) → 2 H+ + Phosphate + Tetradecenoate (n-C14:1) | cytosol | - | yccX [b0968] | -
Acylphosphatase (C16:0) | H2O + Hexadecanoyl-phosphate (n-C16:0) → 2 H+ + Hexadecanoate (n-C16:0) + Phosphate | cytosol | - | yccX [b0968] | -
Acylphosphatase (C16:1) | H2O + Hexadecanoyl-phosphate (n-C16:1) → 2 H+ + Hexadecenoate (n-C16:1) + Phosphate | cytosol | - | yccX [b0968] | -
Acylphosphatase (C18:0) | H2O + Octadecanoyl-phosphate (n-C18:0) → 2 H+ + Octadecanoate (n-C18:0) + Phosphate | cytosol | - | yccX [b0968] | -
Acylphosphatase (C18:1) | H2O + Octadecanoyl-phosphate (n-C18:1) → 2 H+ + Octadecenoate (n-C18:1) + Phosphate | cytosol | - | yccX [b0968] | -
Glycerophosphodiester phosphodiesterase (Glycerophosphocholine) | Sn-Glycero-3-phosphocholine + H2O → Choline C5H14NO + Glycerol 3-phosphate + H+ | cytosol | 3.1.4.2, 3.1.4.46 | ugpQ [b3449] | -
Acyl-phosphate:glycerol-3-phosphate acyltransferase (C12:0) | Dodecanoly-phosphate (n-C12:0) + Glycerol 3-phosphate → 1-dodecanoyl-sn-glycerol 3-phosphate + H+ + Phosphate | cytosol | - | plsY [b3059] | -
Acyl-phosphate:glycerol-3-phosphate acyltransferase (C14:0) | Glycerol 3-phosphate + Tetradecanoyl-phosphate (n-C14:0) → 1-tetradecanoyl-sn-glycerol 3-phosphate + H+ + Phosphate | cytosol | - | plsY [b3059] | -
Acyl-phosphate:glycerol-3-phosphate acyltransferase (C14:1) | Glycerol 3-phosphate + Tetradecanoyl-phosphate (n-C14:1) → 1-tetradec-7-enoyl-sn-glycerol 3-phosphate + H+ + Phosphate | cytosol | - | plsY [b3059] | -
Acyl-phosphate:glycerol-3-phosphate acyltransferase (C16:0) | Glycerol 3-phosphate + Hexadecanoyl-phosphate (n-C16:0) → 1-hexadecanoyl-sn-glycerol 3-phosphate + H+ + Phosphate | cytosol | - | plsY [b3059] | -
1-hexadecanoyl-sn-glycerol 3-phosphate O-acyltransferase (n-C16:0) | 1-hexadecanoyl-sn-glycerol 3-phosphate + Palmitoyl-ACP (n-C16:0ACP) → Acyl carrier protein + 1,2-dihexadecanoyl-sn-glycerol 3-phosphate | cytosol | 2.3.1.51 | plsC [b3018] | -
CDP-diacylglycerol synthetase (n-C16:0) | CTP C9H12N3O14P3 + H+ + 1,2-dihexadecanoyl-sn-glycerol 3-phosphate → CDP-1,2-dihexadecanoylglycerol + Diphosphate | cytosol | 2.7.7.41 | cdsA [b0175] | -
Phosphatidylglycerol synthase (n-C16:0) | CDP-1,2-dihexadecanoylglycerol + Glycerol 3-phosphate → CMP C9H12N3O8P + H+ + Phosphatidylglycerophosphate (dihexadecanoyl, n-C16:0) | cytosol | 2.7.8.5 | pgsA [b1912] | -
Phosphatidylglycerol phosphate phosphatase (n-C16:0) | H2O + Phosphatidylglycerophosphate (dihexadecanoyl, n-C16:0) → Phosphatidylglycerol (dihexadecanoyl, n-C16:0) + Phosphate | cytosol | 3.1.3.27 | pgpA [b0418] or pgpB [b1278] | -
Phosphatidylserine syntase (n-C16:0) | CDP-1,2-dihexadecanoylglycerol + L-Serine → CMP C9H12N3O8P + H+ + Phosphatidylserine (dihexadecanoyl, n-C16:0) | cytosol | 2.7.8.8 | pssA [b2585] | -
Phosphatidylserine decarboxylase (n-C16:0) | H+ + Phosphatidylserine (dihexadecanoyl, n-C16:0) → CO2 + Phosphatidylethanolamine (dihexadecanoyl, n-C16:0) | cytosol | 4.1.1.65 | psd [b4160] | -
Phosphatidate phosphatase (n-C16:0) | H2O + 1,2-dihexadecanoyl-sn-glycerol 3-phosphate → 1,2-Diacyl-sn-glycerol (dihexadecanoyl, n-C16:0) + Phosphate | cytosol | 3.1.3.4 | pgpB [b1278] | -
Acyl-phosphate:glycerol-3-phosphate acyltransferase (C16:1) | Glycerol 3-phosphate + Hexadecanoyl-phosphate (n-C16:1) → 1-hexadec-9-enoyl-sn-glycerol 3-phosphate + H+ + Phosphate | cytosol | - | plsY [b3059] | -
1-hexadec-7-enoyl-sn-glycerol 3-phosphate O-acyltransferase (n-C16:1) | 1-hexadec-9-enoyl-sn-glycerol 3-phosphate + Cis-hexadec-9-enoyl-[acyl-carrier protein] (n-C16:1) → Acyl carrier protein + 1,2-dihexadec-9-enoyl-sn-glycerol 3-phosphate | cytosol | 2.3.1.51 | plsC [b3018] | -
CDP-diacylglycerol synthetase (n-C16:1) | CTP C9H12N3O14P3 + H+ + 1,2-dihexadec-9-enoyl-sn-glycerol 3-phosphate → CDP-1,2-dihexadec-9-enoylglycerol + Diphosphate | cytosol | 2.7.7.41 | cdsA [b0175] | -
Phosphatidylglycerol synthase (n-C16:1) | CDP-1,2-dihexadec-9-enoylglycerol + Glycerol 3-phosphate → CMP C9H12N3O8P + H+ + Phosphatidylglycerophosphate (dihexadec-9-enoyl, n-C16:1) | cytosol | 2.7.8.5 | pgsA [b1912] | -
Phosphatidylglycerol phosphate phosphatase (n-C16:1) | H2O + Phosphatidylglycerophosphate (dihexadec-9-enoyl, n-C16:1) → Phosphatidylglycerol (dihexadec-9-enoyl, n-C16:1) + Phosphate | cytosol | 3.1.3.27 | pgpA [b0418] or pgpB [b1278] | -
Cyclopropane fatty acid synthase (Phosphatidylglycerol, n-C16:0) | 2 S-Adenosyl-L-methionine + Phosphatidylglycerol (dihexadec-9-enoyl, n-C16:1) → 2 S-Adenosyl-L-homocysteine + Cyclopropane phosphatidylglycerol (dihexadec-9,10-cyclo-anoyl, n-C16:0 cyclo) + 2 H+ | cytosol | 2.1.1.79 | cfa [b1661] | -
Phosphatidylserine syntase (n-C16:1) | CDP-1,2-dihexadec-9-enoylglycerol + L-Serine → CMP C9H12N3O8P + H+ + Phosphatidylserine (dihexadec-9-enoyl, n-C16:1) | cytosol | 2.7.8.8 | pssA [b2585] | -
Phosphatidylserine decarboxylase (n-C16:1) | H+ + Phosphatidylserine (dihexadec-9-enoyl, n-C16:1) → CO2 + Phosphatidylethanolamine (dihexadec-9enoyl, n-C16:1) | cytosol | 4.1.1.65 | psd [b4160] | -
Cyclopropane fatty acid synthase (Phosphatidylethanolamine, n-C16:0) | 2 S-Adenosyl-L-methionine + Phosphatidylethanolamine (dihexadec-9enoyl, n-C16:1) → 2 S-Adenosyl-L-homocysteine + Cyclopropane phosphatidylethanolamine (dihexadec-9,10-cyclo-anoyl, n-C16:0 cyclo) + 2 H+ | cytosol | 2.1.1.79 | cfa [b1661] | -
Phosphatidate phosphatase (n-C16:1) | H2O + 1,2-dihexadec-9-enoyl-sn-glycerol 3-phosphate → 1,2-Diacyl-sn-glycerol (dihexadec-9-enoyl, n-C16:1) + Phosphate | cytosol | - | pgpB [b1278] | -
Acyl-phosphate:glycerol-3-phosphate acyltransferase (C18:0) | Glycerol 3-phosphate + Octadecanoyl-phosphate (n-C18:0) → 1-octadecanoyl-sn-glycerol 3-phosphate + H+ + Phosphate | cytosol | - | plsY [b3059] | -
Acyl-phosphate:glycerol-3-phosphate acyltransferase (C18:1) | Glycerol 3-phosphate + Octadecanoyl-phosphate (n-C18:1) → 1-octadec-11-enoyl-sn-glycerol 3-phosphate + H+ + Phosphate | cytosol | - | plsY [b3059] | -
1-octadec-7-enoyl-sn-glycerol 3-phosphate O-acyltransferase (n-C18:1) | 1-octadec-11-enoyl-sn-glycerol 3-phosphate + Cis-octadec-11-enoyl-[acyl-carrier protein] (n-C18:1) → Acyl carrier protein + 1,2-dioctadec-11-enoyl-sn-glycerol 3-phosphate | cytosol | 2.3.1.51 | plsC [b3018] | -
CDP-diacylglycerol synthetase (n-C18:1) | CTP C9H12N3O14P3 + H+ + 1,2-dioctadec-11-enoyl-sn-glycerol 3-phosphate → CDP-1,2-dioctadec-11-enoylglycerol + Diphosphate | cytosol | 2.7.7.41 | cdsA [b0175] | -
Phosphatidylglycerol synthase (n-C18:1) | CDP-1,2-dioctadec-11-enoylglycerol + Glycerol 3-phosphate → CMP C9H12N3O8P + H+ + Phosphatidylglycerophosphate (dioctadec-11-enoyl, n-C18:1) | cytosol | 2.7.8.5 | pgsA [b1912] | -
Phosphatidylglycerol phosphate phosphatase (n-C18:1) | H2O + Phosphatidylglycerophosphate (dioctadec-11-enoyl, n-C18:1) → Phosphatidylglycerol (dioctadec-11-enoyl, n-C18:1) + Phosphate | cytosol | 3.1.3.27 | pgpA [b0418] or pgpB [b1278] | -
Cyclopropane fatty acid synthase (Phosphatidylglycerol, n-C18:0) | 2 S-Adenosyl-L-methionine + Phosphatidylglycerol (dioctadec-11-enoyl, n-C18:1) → 2 S-Adenosyl-L-homocysteine + Cyclopropane phosphatidylglycerol (dioctadec-11,12-cyclo-anoyl, n-C18:0 cyclo) + 2 H+ | cytosol | 2.1.1.79 | cfa [b1661] | -
Phosphatidylserine syntase (n-C18:1) | CDP-1,2-dioctadec-11-enoylglycerol + L-Serine → CMP C9H12N3O8P + H+ + Phosphatidylserine (dioctadec-11-enoyl, n-C18:1) | cytosol | 2.7.8.8 | pssA [b2585] | -
Phosphatidylserine decarboxylase (n-C18:1) | H+ + Phosphatidylserine (dioctadec-11-enoyl, n-C18:1) → CO2 + Phosphatidylethanolamine (dioctadec-11-enoyl, n-C18:1) | cytosol | 4.1.1.65 | psd [b4160] | -
Cyclopropane fatty acid synthase (Phosphatidylethanolamine, n-C18:0) | 2 S-Adenosyl-L-methionine + Phosphatidylethanolamine (dioctadec-11-enoyl, n-C18:1) → 2 S-Adenosyl-L-homocysteine + Cyclopropane phosphatidylethanolamine (dioctadec-11,12-cyclo-anoyl, n-C18:0 cyclo) + 2 H+ | cytosol | 2.1.1.79 | cfa [b1661] | -
Phosphatidate phosphatase (n-C18:1) | H2O + 1,2-dioctadec-11-enoyl-sn-glycerol 3-phosphate → 1,2-Diacyl-sn-glycerol (dioctadec-11-enoyl, n-C18:1) + Phosphate | cytosol | - | pgpB [b1278] | -
Glycerol-3-phosphate acyltransferase (C16:0) | Glycerol 3-phosphate + Palmitoyl-ACP (n-C16:0ACP) → 1-hexadecanoyl-sn-glycerol 3-phosphate + Acyl carrier protein | cytosol | 2.3.1.15 | acpP [b1094] and plsB [b4041] | -
Glycerol-3-phosphate acyltransferase (C16:1) | Glycerol 3-phosphate + Cis-hexadec-9-enoyl-[acyl-carrier protein] (n-C16:1) → 1-hexadec-9-enoyl-sn-glycerol 3-phosphate + Acyl carrier protein | cytosol | 2.3.1.15 | acpP [b1094] and plsB [b4041] | -
Glycerol-3-phosphate acyltransferase (C18:1) | Glycerol 3-phosphate + Cis-octadec-11-enoyl-[acyl-carrier protein] (n-C18:1) → 1-octadec-11-enoyl-sn-glycerol 3-phosphate + Acyl carrier protein | cytosol | 2.3.1.15 | acpP [b1094] and plsB [b4041] | -
Glycerophosphodiester phosphodiesterase (Glycerophosphocholine) | Sn-Glycero-3-phosphocholine + H2O → Choline C5H14NO + Glycerol 3-phosphate + H+ | periplasm | 3.1.4.2, 3.1.4.46 | glpQ [b2239] | -
Glycerophosphodiester phosphodiesterase (Glycerophosphoethanolamine) | Sn-Glycero-3-phosphoethanolamine + H2O → Ethanolamine + Glycerol 3-phosphate + H+ | cytosol | 3.1.4.2, 3.1.4.46 | ugpQ [b3449] | -
Glycerophosphodiester phosphodiesterase (Glycerophosphoethanolamine) | Sn-Glycero-3-phosphoethanolamine + H2O → Ethanolamine + Glycerol 3-phosphate + H+ | periplasm | 3.1.4.2, 3.1.4.46 | glpQ [b2239] | -
Glycerophosphodiester phosphodiesterase (Glycerophosphoserine) | Glycerophosphoserine + H2O → Glycerol 3-phosphate + H+ + L-Serine | cytosol | 3.1.4.46 | ugpQ [b3449] | -
Phosphatidylserine syntase (n-C12:0) | CDP-1,2-didodecanoylglycerol + L-Serine → CMP C9H12N3O8P + H+ + Phosphatidylserine (didodecanoyl, n-C12:0) | cytosol | 2.7.8.8 | pssA [b2585] | -
Phosphatidylserine decarboxylase (n-C12:0) | H+ + Phosphatidylserine (didodecanoyl, n-C12:0) → CO2 + Phosphatidylethanolamine (didodecanoyl, n-C12:0) | cytosol | 4.1.1.65 | psd [b4160] | -
Phosphatidylserine syntase (n-C14:0) | CDP-1,2-ditetradecanoylglycerol + L-Serine → CMP C9H12N3O8P + H+ + Phosphatidylserine (ditetradecanoyl, n-C14:0) | cytosol | - | pssA [b2585] | -
Phosphatidylserine decarboxylase (n-C14:0) | H+ + Phosphatidylserine (ditetradecanoyl, n-C14:0) → CO2 + Phosphatidylethanolamine (ditetradecanoyl, n-C14:0) | cytosol | - | psd [b4160] | -
Phosphatidylserine syntase (n-C14:1) | CDP-1,2-ditetradec-7-enoylglycerol + L-Serine → CMP C9H12N3O8P + H+ + Phosphatidylserine (ditetradec-7-enoyl, n-C14:1) | cytosol | - | pssA [b2585] | -
Phosphatidylserine decarboxylase (n-C14:1) | H+ + Phosphatidylserine (ditetradec-7-enoyl, n-C14:1) → CO2 + Phosphatidylethanolamine (ditetradec-7-enoyl, n-C14:1) | cytosol | - | psd [b4160] | -
Phosphatidylserine syntase (n-C18:0) | CDP-1,2-dioctadecanoylglycerol + L-Serine → CMP C9H12N3O8P + H+ + Phosphatidylserine (dioctadecanoyl, n-C18:0) | cytosol | 2.7.8.8 | pssA [b2585] | -
Phosphatidylserine decarboxylase (n-C18:0) | H+ + Phosphatidylserine (dioctadecanoyl, n-C18:0) → CO2 + Phosphatidylethanolamine (dioctadecanoyl, n-C18:0) | cytosol | 4.1.1.65 | psd [b4160] | -
Glycerophosphodiester phosphodiesterase (Glycerophosphoserine) | Glycerophosphoserine + H2O → Glycerol 3-phosphate + H+ + L-Serine | periplasm | 3.1.4.46 | glpQ [b2239] | -
Glycerophosphodiester phosphodiesterase (Glycerophosphoglycerol) | Glycerophosphoglycerol + H2O → Glycerol 3-phosphate + Glycerol + H+ | cytosol | 3.1.4.46 | ugpQ [b3449] | -
Glycerophosphodiester phosphodiesterase (Glycerophosphoglycerol) | Glycerophosphoglycerol + H2O → Glycerol 3-phosphate + Glycerol + H+ | periplasm | 3.1.4.46 | glpQ [b2239] | -
Cardiolipin synthase (periplasmic, n-C12:0) | 2 Phosphatidylglycerol (didodecanoyl, n-C12:0) ⇌ Cardiolipin (tetradodecanoyl, n-C12:0) + Glycerol | periplasm | - | clsB [b0789] or clsA [b1249] | -
Cardiolipin synthase (periplasmic, n-C14:0) | 2 Phosphatidylglycerol (ditetradecanoyl, n-C14:0) ⇌ Cardiolipin (tetratetradecanoyl, n-C14:0) + Glycerol | periplasm | - | clsB [b0789] or clsA [b1249] | -
Cardiolipin synthase (periplasmic, n-C14:1) | 2 Phosphatidylglycerol (ditetradec-7-enoyl, n-C14:1) ⇌ Cardiolipin (tetratetradec-7-enoyl, n-C14:1) + Glycerol | periplasm | - | clsB [b0789] or clsA [b1249] | -
Cardiolipin synthase (periplasmic, n-C16:0) | 2 Phosphatidylglycerol (dihexadecanoyl, n-C16:0) ⇌ Cardiolipin (tetrahexadecanoyl, n-C16:0) + Glycerol | periplasm | - | clsB [b0789] or clsA [b1249] | -
Cardiolipin synthase (periplasmic, n-C16:1) | 2 Phosphatidylglycerol (dihexadec-9-enoyl, n-C16:1) ⇌ Cardiolipin (tetrahexadec-9-enoyl, n-C16:1) + Glycerol | periplasm | - | clsB [b0789] or clsA [b1249] | -
Cardiolipin synthase (periplasmic, n-C18:0) | 2 Phosphatidylglycerol (dioctadecanoyl, n-C18:0) ⇌ Cardiolipin (tetraoctadecanoyl, n-C18:0) + Glycerol | periplasm | - | clsB [b0789] or clsA [b1249] | -
Cardiolipin synthase (periplasmic, n-C18:1) | 2 Phosphatidylglycerol (dioctadec-11-enoyl, n-C18:1) ⇌ Cardiolipin (tetraoctadec-11-enoyl, n-C18:1) + Glycerol | periplasm | - | clsB [b0789] or clsA [b1249] | -
Glycerophosphodiester phosphodiesterase (Glycerophosphoinositol) | Sn-Glycero-3-phospho-1-inositol + H2O → Glycerol 3-phosphate + H+ + Myo-Inositol | cytosol | 3.1.4.44 | ugpQ [b3449] | -
Glycerophosphodiester phosphodiesterase (Glycerophosphoinositol) | Sn-Glycero-3-phospho-1-inositol + H2O → Glycerol 3-phosphate + H+ + Myo-Inositol | periplasm | 3.1.4.44 | glpQ [b2239] | -
Phosphatidate phosphatase (n-C12:0) | H2O + 1,2-didodecanoyl-sn-glycerol 3-phosphate → 1,2-Diacyl-sn-glycerol (didodecanoyl, n-C12:0) + Phosphate | cytosol | - | pgpB [b1278] | -
Phosphatidate phosphatase (periplasmic, n-C12:0) | H2O + 1,2-didodecanoyl-sn-glycerol 3-phosphate → 1,2-Diacyl-sn-glycerol (didodecanoyl, n-C12:0) + Phosphate | periplasm | - | pgpB [b1278] | -
Phosphatidate phosphatase (n-C14:0) | H2O + 1,2-ditetradecanoyl-sn-glycerol 3-phosphate → 1,2-Diacyl-sn-glycerol (ditetradecanoyl, n-C14:0) + Phosphate | cytosol | - | pgpB [b1278] | -
Phosphatidate phosphatase (periplasmic, n-C14:0) | H2O + 1,2-ditetradecanoyl-sn-glycerol 3-phosphate → 1,2-Diacyl-sn-glycerol (ditetradecanoyl, n-C14:0) + Phosphate | periplasm | - | pgpB [b1278] | -
Phosphatidate phosphatase (n-C14:1) | H2O + 1,2-ditetradec-7-enoyl-sn-glycerol 3-phosphate → 1,2-Diacyl-sn-glycerol (ditetradec-7-enoyl, n-C14:1) + Phosphate | cytosol | - | pgpB [b1278] | -
Phosphatidate phosphatase (periplasmic, n-C14:1) | H2O + 1,2-ditetradec-7-enoyl-sn-glycerol 3-phosphate → 1,2-Diacyl-sn-glycerol (ditetradec-7-enoyl, n-C14:1) + Phosphate | periplasm | - | pgpB [b1278] | -
Phosphatidate phosphatase (periplasmic, n-C16:0) | H2O + 1,2-dihexadecanoyl-sn-glycerol 3-phosphate → 1,2-Diacyl-sn-glycerol (dihexadecanoyl, n-C16:0) + Phosphate | periplasm | 3.1.3.4 | pgpB [b1278] | -
Phosphatidate phosphatase (periplasmic, n-C16:1) | H2O + 1,2-dihexadec-9-enoyl-sn-glycerol 3-phosphate → 1,2-Diacyl-sn-glycerol (dihexadec-9-enoyl, n-C16:1) + Phosphate | periplasm | - | pgpB [b1278] | -
Phosphatidate phosphatase (n-C18:0) | H2O + 1,2-dioctadecanoyl-sn-glycerol 3-phosphate → 1,2-Diacyl-sn-glycerol (dioctadecanoyl, n-C18:0) + Phosphate | cytosol | - | pgpB [b1278] | -
Phosphatidate phosphatase (periplasmic, n-C18:0) | H2O + 1,2-dioctadecanoyl-sn-glycerol 3-phosphate → 1,2-Diacyl-sn-glycerol (dioctadecanoyl, n-C18:0) + Phosphate | periplasm | - | pgpB [b1278] | -
Phosphatidate phosphatase (periplasmic, n-C18:1) | H2O + 1,2-dioctadec-11-enoyl-sn-glycerol 3-phosphate → 1,2-Diacyl-sn-glycerol (dioctadec-11-enoyl, n-C18:1) + Phosphate | periplasm | - | pgpB [b1278] | -
Phosphatidylglycerol phosphate phosphatase (n-C14:0) | H2O + Phosphatidylglycerophosphate (didodecanoyl, n-C12:0) → Phosphatidylglycerol (didodecanoyl, n-C12:0) + Phosphate | cytosol | 3.1.3.27 | pgpA [b0418] or pgpB [b1278] | -
Phosphatidylglycerol phosphate phosphatase (periplasm, n-C14:0) | H2O + Phosphatidylglycerophosphate (didodecanoyl, n-C12:0) → Phosphatidylglycerol (didodecanoyl, n-C12:0) + Phosphate | periplasm | 3.1.3.27 | pgpA [b0418] or pgpB [b1278] | -
Phosphatidylglycerol phosphate phosphatase (n-C14:0) | H2O + Phosphatidylglycerophosphate (ditetradecanoyl, n-C14:0) → Phosphatidylglycerol (ditetradecanoyl, n-C14:0) + Phosphate | cytosol | - | pgpA [b0418] or pgpB [b1278] | -
Phosphatidylglycerol phosphate phosphatase (periplasm, n-C14:0) | H2O + Phosphatidylglycerophosphate (ditetradecanoyl, n-C14:0) → Phosphatidylglycerol (ditetradecanoyl, n-C14:0) + Phosphate | periplasm | - | pgpA [b0418] or pgpB [b1278] | -
Phosphatidylglycerol phosphate phosphatase (n-C14:1) | H2O + Phosphatidylglycerophosphate (ditetradec-7-enoyl, n-C14:1) → Phosphatidylglycerol (ditetradec-7-enoyl, n-C14:1) + Phosphate | cytosol | - | pgpA [b0418] or pgpB [b1278] | -
Phosphatidylglycerol phosphate phosphatase (periplasm, n-C14:1) | H2O + Phosphatidylglycerophosphate (ditetradec-7-enoyl, n-C14:1) → Phosphatidylglycerol (ditetradec-7-enoyl, n-C14:1) + Phosphate | periplasm | - | pgpA [b0418] or pgpB [b1278] | -
Phosphatidylglycerol phosphate phosphatase (periplasm, n-C16:0) | H2O + Phosphatidylglycerophosphate (dihexadecanoyl, n-C16:0) → Phosphatidylglycerol (dihexadecanoyl, n-C16:0) + Phosphate | periplasm | 3.1.3.27 | pgpA [b0418] or pgpB [b1278] | -
Phosphatidylglycerol phosphate phosphatase (periplasm, n-C16:1) | H2O + Phosphatidylglycerophosphate (dihexadec-9-enoyl, n-C16:1) → Phosphatidylglycerol (dihexadec-9-enoyl, n-C16:1) + Phosphate | periplasm | 3.1.3.27 | pgpA [b0418] or pgpB [b1278] | -
Phosphatidylglycerol phosphate phosphatase (n-C18:0) | H2O + Phosphatidylglycerophosphate (dioctadecanoyl, n-C18:0) → Phosphatidylglycerol (dioctadecanoyl, n-C18:0) + Phosphate | cytosol | 3.1.3.27 | pgpA [b0418] or pgpB [b1278] | -
Phosphatidylglycerol phosphate phosphatase (periplasm, n-C18:0) | H2O + Phosphatidylglycerophosphate (dioctadecanoyl, n-C18:0) → Phosphatidylglycerol (dioctadecanoyl, n-C18:0) + Phosphate | periplasm | 3.1.3.27 | pgpA [b0418] or pgpB [b1278] | -
Phosphatidylglycerol phosphate phosphatase (periplasm, n-C18:1) | H2O + Phosphatidylglycerophosphate (dioctadec-11-enoyl, n-C18:1) → Phosphatidylglycerol (dioctadec-11-enoyl, n-C18:1) + Phosphate | periplasm | 3.1.3.27 | pgpA [b0418] or pgpB [b1278] | -